DF (cumbof/muODE): acetylene degradation
Organism: an organism or community that the file does not name
24 reactions and 10 genes.

- ATP + Acetate ⇌ ADP + Acetylphosphate in the cytosol. ATP:acetate phosphotransferase (EC 2.7.2.1), encoded by CP102279_1_1538.
- Phosphate + Acetyl-CoA ⇌ CoA + Acetylphosphate in the cytosol. acetyl-CoA:phosphate acetyltransferase (EC 2.3.1.8), encoded by CP102279_1_1539.
- NAD + Ethanol ⇌ H+ + NADH + Acetaldehyde in the cytosol. Ethanol:NAD+ oxidoreductase (EC 1.1.1.1), encoded by CP102279_1_1217 or CP102279_1_1514 or CP102279_1_366.
- NAD + CoA + Acetaldehyde ⇌ H+ + NADH + Acetyl-CoA in the cytosol. acetaldehyde:NAD+ oxidoreductase (CoA-acetylating) (EC 1.2.1.10), encoded by CP102279_1_366.
- NAD + Glycerol ⇌ H+ + NADH + D-Glyceraldehyde in the cytosol. Glycerol:NAD+ oxidoreductase (EC 1.1.1.1), encoded by CP102279_1_1217 or CP102279_1_1285 or CP102279_1_1514 or CP102279_1_366 or CP102279_1_879.
- NAD + CoA + Butanal ⇌ H+ + NADH + Butyryl-CoA in the cytosol. butanal:NAD+ oxidoreductase (CoA-acylating) (EC 1.2.1.57), encoded by CP102279_1_366.
- ATP + Propionate ⇌ ADP + Propionyl phosphate in the cytosol. ATP:propanoate phosphotransferase (EC 2.7.2.15, 2.7.2.1), encoded by CP102279_1_1538.
- NAD + Retinol ⇌ H+ + NADH + Retinal in the cytosol. Retinol:NAD+ oxidoreductase (EC 1.1.1.1), encoded by CP102279_1_1217 or CP102279_1_1514 or CP102279_1_366.
- NADH + Mevaldate → NAD + Mevalonic acid in the cytosol. (R)-Mevalonate:NAD+ oxidoreductase (EC 1.1.1.1), encoded by CP102279_1_1217 or CP102279_1_1514 or CP102279_1_366.
- H+ + NADH + Propanal ⇌ NAD + Optal in the cytosol. Propane-1,3-diol:NAD+ 1-oxidoreductase (EC 1.1.1.1), encoded by CP102279_1_1217 or CP102279_1_1514 or CP102279_1_366.
- NAD + 2-phenylethanol ⇌ H+ + NADH + alpha-Tolualdehyde in the cytosol. Phenylethylalcohol:NAD+ oxidoreductase (EC 1.1.1.1), encoded by CP102279_1_1217 or CP102279_1_1514 or CP102279_1_366.
- NAD + Tyrosol ⇌ H+ + NADH + 4-Hydroxyphenylacetaldehyde in the cytosol. 4-Hydroxyphenylethanol:NAD+ oxidoreductase (EC 1.1.1.1), encoded by CP102279_1_1217 or CP102279_1_1514 or CP102279_1_366.
- NAD + 5beta-Cholestane-3alpha,7alpha,26-triol ⇌ H+ + NADH + 3alpha,7alpha-Dihydroxy-5beta-cholestan-26-al in the cytosol. rxn03282 (EC 1.1.1.1), encoded by CP102279_1_1217 or CP102279_1_1514 or CP102279_1_366.
- NAD + 3,4-Dihydroxyphenylethyleneglycol ⇌ H+ + NADH + 3,4-Dihydroxymandelaldehyde in the cytosol. 3,4-Dihydroxyphenylethyleneglycol:NAD+ oxidoreductase (EC 1.1.1.1), encoded by CP102279_1_1217 or CP102279_1_1514 or CP102279_1_366.
- H2O + Ethyne → Acetaldehyde in the cytosol. acetaldehyde hydro-lyase (EC 4.2.1.112), encoded by CP102279_1_1364 or CP102279_1_2005 or CP102279_1_2112.
- NAD + Isoamyl alcohol ⇌ H+ + NADH + 3-Methylbutanal in the cytosol. 3-Methylbutanol:NAD(P) oxidoreductase (EC 1.1.1.1), encoded by CP102279_1_1217 or CP102279_1_1514 or CP102279_1_366.
- NAD + 1-Naphthalenemethanol ⇌ H+ + NADH + 1-Naphthaldehyde in the cytosol. 1-hydroxymethylnaphthalene:NAD+ oxidoreductase (EC 1.1.1.1), encoded by CP102279_1_1217 or CP102279_1_1514 or CP102279_1_366.
- NAD + (2-Naphthyl)methanol ⇌ H+ + NADH + 2-Naphthaldehyde in the cytosol. (2-naphthyl)methanol:NAD+ oxidoreductase (EC 1.1.1.1), encoded by CP102279_1_1217 or CP102279_1_1514 or CP102279_1_366.
- H+ + NADH + Chloral hydrate → H2O + NAD + Trichloroethanol in the cytosol. Trichloroethanol:NAD+ oxidoreductase (EC 1.1.1.1), encoded by CP102279_1_1217 or CP102279_1_1514 or CP102279_1_366.
- H+ + NADH + Aldophosphamide ⇌ NAD + Alcophosphamide in the cytosol. alcophosphamide:NAD+ oxidoreductase (EC 1.1.1.1), encoded by CP102279_1_1217 or CP102279_1_1514 or CP102279_1_366.
- NAD + 2-Phenyl-1,3-propanediol monocarbamate ⇌ H+ + NADH + 3-Carbamoyl-2-phenylpropionaldehyde in the cytosol. 2-phenyl-1,3-propanediol monocarbamate:NAD+ oxidoreductase (EC 1.1.1.1), encoded by CP102279_1_1217 or CP102279_1_1514 or CP102279_1_366.
- NAD + 4-Hydroxy-5-phenyltetrahydro-1,3-oxazin-2-one ⇌ H+ + NADH + 5-Phenyl-1,3-oxazinane-2,4-dione in the cytosol. 4-hydroxy-5-phenyltetrahydro-1,3-oxazin-2-one:NAD+ oxidoreductase (EC 1.1.1.1), encoded by CP102279_1_1217 or CP102279_1_1514 or CP102279_1_366.
- NAD + trans-3-Chloro-2-propene-1-ol ⇌ H+ + NADH + 3-Chloroallyl aldehyde in the cytosol. trans-3-Chloro-2-propene-1-ol:NAD+ oxidoreductase (EC 1.1.1.1), encoded by CP102279_1_1217 or CP102279_1_1514 or CP102279_1_366.
- NAD + cis-3-Chloro-2-propene-1-ol ⇌ H+ + NADH + cis-3-Chloroallyl aldehyde in the cytosol. cis-3-Chloro-2-propene-1-ol:NAD+ oxidoreductase (EC 1.1.1.1), encoded by CP102279_1_1217 or CP102279_1_1514 or CP102279_1_366.